One subsystem of P1_A2 (Mvgnu/glyclact), a genome-scale metabolic model of an organism or community that the file does not name: 19 reactions and 29 genes.
The model file names no subsystems; reactions are grouped by the subsystem or pathway that their identifiers have in BiGG, VMH, KEGG or MetaCyc, so a group may be only a fragment of its pathway.

- Aminoacetone + H+ + NADH ⇌ 1-Aminopropan-2-ol + NAD+ in the cytosol. Aminopropanol dehydrogenase reversible (EC 1.1.1.75, 2.3.1.37), encoded by AJJDEDNH_04183.
- L-Aspartate + ATP ⇌ 4-Phospho-L-aspartate + ADP in the cytosol. Aspartate kinase (EC 2.7.2.4), encoded by AJJDEDNH_01627 or AJJDEDNH_04188 or AJJDEDNH_04410 or AJJDEDNH_04449.
- L-Aspartate 4-semialdehyde + NADP+ + Phosphate ⇌ 4-Phospho-L-aspartate + H+ + NADPH in the cytosol. Aspartate-semialdehyde dehydrogenase (EC 1.2.1.11), encoded by AJJDEDNH_02169 or AJJDEDNH_02518.
- L-Allo-threonine + NADP+ ⇌ L-2-Amino-3-oxobutanoate + H+ + NADPH in the cytosol. L-allo-threonine dehydrogenase (EC 1.1.1.381), encoded by AJJDEDNH_02632.
- L-Homoserine + NADP+ ⇌ L-Aspartate 4-semialdehyde + H+ + NADPH in the cytosol. Homoserine dehydrogenase (NADPH) (EC 1.1.1.3), encoded by AJJDEDNH_01627 or AJJDEDNH_04188.
- L-Aspartate 4-semialdehyde + Pyruvate → 2,3-Dihydrodipicolinate + 2 H2O + H+ in the cytosol. Dihydrodipicolinate synthase, encoded by AJJDEDNH_02133 or AJJDEDNH_03888 or AJJDEDNH_04223.
- 2,3-Dihydrodipicolinate + H+ + NADPH → NADP+ + 2,3,4,5-Tetrahydrodipicolinate in the cytosol. Dihydrodipicolinate reductase (NADPH) (EC 1.3.1.26), encoded by AJJDEDNH_01656.
- H2O + Succinyl-CoA + 2,3,4,5-Tetrahydrodipicolinate → CoA + N-Succinyl-2-L-amino-6-oxoheptanedioate in the cytosol. Tetrahydrodipicolinate succinylase (EC 2.3.1.117), encoded by AJJDEDNH_01793.
- 2-Oxoglutarate + N-Succinyl-LL-2,6-diaminoheptanedioate ⇌ L-Glutamate + N-Succinyl-2-L-amino-6-oxoheptanedioate in the cytosol. Succinyldiaminopimelate transaminase (EC 2.6.1.17), encoded by AJJDEDNH_00310 or AJJDEDNH_00650 or AJJDEDNH_00842 or AJJDEDNH_02224 or AJJDEDNH_03288.
- ATP + L-Homoserine → ADP + H+ + O-Phospho-L-homoserine in the cytosol. Homoserine kinase (EC 2.7.1.39), encoded by AJJDEDNH_01628.
- H2O + O-Phospho-L-homoserine → Phosphate + L-Threonine in the cytosol. Threonine synthase (EC 4.2.3.1), encoded by AJJDEDNH_01629.
- L-Threonine → Acetaldehyde + Glycine in the cytosol. Threonine aldolase (EC 4.1.2.48, 4.1.2.5), encoded by AJJDEDNH_02293 or AJJDEDNH_03960.
- H2O + L-Threonine O-3-phosphate → Phosphate + L-Threonine in the periplasm. Phospho-L-threonine phosphatase (periplasmic) (EC 3.1.3), encoded by AJJDEDNH_01067 or AJJDEDNH_04379.
- H2O + N-Succinyl-LL-2,6-diaminoheptanedioate → LL-2,6-Diaminoheptanedioate + Succinate in the cytosol. Succinyl-diaminopimelate desuccinylase (EC 3.5.1.18), encoded by AJJDEDNH_03881.
- LL-2,6-Diaminoheptanedioate ⇌ Meso-2,6-Diaminoheptanedioate in the cytosol. Diaminopimelate epimerase (EC 5.1.1.7), encoded by AJJDEDNH_04567.
- Meso-2,6-Diaminoheptanedioate + H+ → CO2 + L-Lysine in the cytosol. Diaminopimelate decarboxylase (EC 4.1.1.20), encoded by AJJDEDNH_04133.
- L-Lysine ⇌ (3S)-3,6-Diaminohexanoate in the cytosol. Lysine 2,3-aminomutase (EC 5.4.3.2), encoded by AJJDEDNH_04743.
- H+ + L-Lysine → 1,5-Diaminopentane + CO2 in the cytosol. Lysine decarboxylase (EC 4.1.1.18), encoded by AJJDEDNH_01814.
- L-Allo-threonine → Acetaldehyde + Glycine in the cytosol. L-allo-Threonine Aldolase, encoded by AJJDEDNH_02293 or AJJDEDNH_03960.

Genes: AJJDEDNH_04183, AJJDEDNH_02169, AJJDEDNH_02518, AJJDEDNH_01627, AJJDEDNH_04188, AJJDEDNH_04410, AJJDEDNH_04449, AJJDEDNH_02632, AJJDEDNH_04133, AJJDEDNH_04567, AJJDEDNH_01656, AJJDEDNH_02133, AJJDEDNH_03888, AJJDEDNH_04223, AJJDEDNH_01628, AJJDEDNH_04743, AJJDEDNH_01814, AJJDEDNH_01067, AJJDEDNH_04379, AJJDEDNH_03881, AJJDEDNH_00310, AJJDEDNH_00650, AJJDEDNH_00842, AJJDEDNH_02224, AJJDEDNH_03288, AJJDEDNH_01793, AJJDEDNH_02293, AJJDEDNH_03960, AJJDEDNH_01629

Subsystem: Threonine and Lysine Metabolism